One subsystem of SRR9274824.asm1 (Gibbons-Lab/2021_microbiome_course_data), a genome-scale metabolic model of an organism or community that the file does not name: 4 reactions and 2 genes.
The model file names no subsystems; reactions are grouped by the subsystem or pathway that their identifiers have in BiGG, VMH, KEGG or MetaCyc, so a group may be only a fragment of its pathway.

reaction | equation | compartment | EC | gene rule | PMID
4 amino 5 hydroxymethyl 2 methylpyrimidine synthetase | 5-amino-1-(5-phospho-D-ribosyl)imidazole + 2 H+ -> 4-Amino-5-hydroxymethyl-2-methylpyrimidine + Glycolaldehyde + Phosphate | cytosol | - | k141_21_145 | -
Thiamin phosphatase | H2O + Thiamin monophosphate -> Phosphate + Thiamin | cytosol | 3.1.3.2 | - | -
Thiaminase | H2O + Thiamin -> 4-Amino-5-hydroxymethyl-2-methylpyrimidine + 4-Methyl-5-(2-hydroxyethyl)-thiazole + H+ | cytosol | 3.5.99.2 | - | -
Thiazole synthesis from xylulose | L-Cysteine + 1-deoxy-D-xylulose + Oxidized ferredoxin + L-Tyrosine -> 4-Hydroxy-benzyl alcohol + 4-Methyl-5-(2-hydroxyethyl)-thiazole + CO2 + Reduced ferredoxin + H2O + 2 H+ + Ammonium + Pyruvate | cytosol | - | k141_42_102 | -

Genes: k141_21_145, k141_42_102

Subsystem: Thiamine metabolism